One subsystem of 70255.15 (emmamglass/ProbioticsAndWomensHealth), a genome-scale metabolic model of Staphylococcus condimenti: 6 reactions and 10 genes.
The model file names no subsystems; reactions are grouped by the subsystem or pathway that their identifiers have in BiGG, VMH, KEGG or MetaCyc, so a group may be only a fragment of its pathway.
Gene identifiers with a prefix, such as lmoi:VV02_16325, appear to be sequence matches in KEGG and can belong to other species.

1. 4-isopropenyl-7-methyloxepan-2-one lactonohydrolase, EC 3.1.1.83
   (4S,7R)-4-Isopropenyl-7-methyl-2-oxo-oxepanone + H2O → (3S)-6-Hydroxy-3-isopropenyl-heptanoate + H+  (cytosol)
   Genes: lmoi:VV02_16325 or lmoi:VV02_08280 or awu:BEN71_13550

2. Aldehyde:NAD+ oxidoreductase, EC 1.2.1.3
   Perillaldehyde + H2O + NAD ⇌ Perillic acid + NADH + 2 H+  (cytosol)
   Genes: scv:A4G25_09705 or scv:A4G25_12615 or scv:A4G25_12040 or scv:A4G25_09700

3. limonene,NADPH:oxygen oxidoreductase, EC 1.14.13.107
   (+)-Limonene + NADPH + O2 + H+ → Limonene oxide + H2O + NADP  (cytosol)
   Genes: thaa:CFI11_01855 or rha:RHA1_ro09085 or cmb:CSW64_14700

4. (S)-limonene,NADH:oxygen oxidoreductase, EC 1.14.13.107
   Limonene + NADH + O2 + H+ → (4S)-Limonene-1,2-epoxide + H2O + NAD  (cytosol)
   Genes: thaa:CFI11_01855 or rha:RHA1_ro09085 or cmb:CSW64_14700

5. Limonene 1,2-Monooxygenase, EC 1.14.13.107
   NADH + O2 + H+ + (+)-Limonene → H2O + NAD + Limonene oxide  (cytosol)
   Genes: thaa:CFI11_01855 or rha:RHA1_ro09085 or cmb:CSW64_14700

6. (S)-limonene,NADPH:oxygen oxidoreductase, EC 1.14.13.107
   NADPH + O2 + H+ + Limonene → H2O + NADP + (4S)-Limonene-1,2-epoxide  (cytosol)
   Genes: thaa:CFI11_01855 or rha:RHA1_ro09085 or cmb:CSW64_14700

Subsystem: Limonene and pinene degradation